Organism: Bacteroides caccae ATCC 43185
Category: Metabolite Pathway / Metabolic
Propagated by homology from SMP0000849

Description:
Nicotinamide adenine dinucleotide (NAD) can be biosynthesized from L-aspartic acid. This amino acid reacts with oxygen through an L-aspartate oxidase resulting in a hydrogen ion, hydrogen peroxide and an iminoaspartic acid. The latter compound interacts with dihydroxyacetone phosphate through a quinolinate synthase A, resulting in a phosphate, water, and a quinolic acid. Quinolic acid interacts with phosphoribosyl pyrophosphate and hydrogen ion through a quinolinate phosphoribosyltransferase resulting in pyrophosphate, carbon dioxide and nicotinate beta-D-ribonucleotide. The latter is adenylated through an ATP driven nicotinate-mononucleotide adenylyltransferase releasing a pyrophosphate and resulting in a nicotinic acid adenine dinucleotide. Nicotinic acid adenine dinucleotide is processed through an NAD synthetase, NH3-dependent in two different manners. In the first case, Nicotinic acid adenine dinucleotide interacts with ATP, L-glutamine and water through the enzyme and results in hydrogen ion, AMP, pyrophosphate, L-glutamic acid and NAD. In the second case, Nicotinic acid adenine dinucleotide interacts with ATP and ammonium through the enzyme resulting in a pyrophosphate, AMP, hydrogen ion and NAD. NAD then proceeds to regulate its own pathway by repressing L-aspartate oxidase. As a general rule, most prokaryotes utilize the aspartate de novo pathway, in which the nicotinate moiety of NAD is synthesized from aspartate , while in eukaryotes, the de novo pathway starts with tryptophan.

Pathway: NAD Biosynthesis (SMP0404492)